PSTv4_post_ensemble2 (gregmedlock/psy_recon): Reactions with no subsystem
Organism: an organism or community that the file does not name
170 reactions and 180 genes.

reaction | equation | compartment | EC | gene rule | PMID
rxn00020_c: cellobiose glucohydrolase | H2O + CELB => 2 beta-D-Glucose | cytosol | 3.2.1.21 | PSPTO_4290 | -
rxn00025_c: beta-Carotene:oxygen 15,15'-oxidoreductase (bond-cleaving) | O2 + beta-Carotene <=> 2 Retinal | cytosol | 1.13.11.63, 1.14.99.36 | PSPTO_4235 | -
rxn00029_c: 5-aminolevulinate hydro-lyase (adding 5-aminolevulinate and cyclizing; porphobilinogen-forming) | 2 5-Aminolevulinate => H+ + Porphobilinogen + 2 H2O | cytosol | 4.2.1.24 | PSPTO_5251 | -
rxn00060_c: porphobilinogen:(4-[2-carboxyethyl]-3-[carboxymethyl]pyrrol-2-yl)methyltransferase (hydrolysing) | H2O + 4 Porphobilinogen => 4 NH3 + Hydroxymethylbilane | cytosol | 2.5.1.61, 4.3.1.8 | PSPTO_0128 | -
rxn02264_c: Hydroxymethylbilane hydro-lyase(cyclizing) | Hydroxymethylbilane <=> UroporphyrinogenIII + H2O | cytosol | 4.2.1.75 | PSPTO_0129 | -
rxn02288_c: Uroporphyrinogen-III carboxy-lyase | 4 H+ + UroporphyrinogenIII <=> CoproporphyrinogenIII + 4 CO2 | cytosol | 4.1.1.37 | PSPTO_5118 | -
rxn02303_c: Coproporphyrinogen:oxygen oxidoreductase(decarboxylating) | O2 + 2 H+ + CoproporphyrinogenIII <=> ProtoporphyrinogenIX + 2 H2O + 2 CO2 | cytosol | 1.3.3.3 | PSPTO_0170 | -
rxn04704_c: coproporphyrinogen-III:S-adenosyl-L-methionine oxidoreductase(decarboxylating) | 2 S-Adenosyl-L-methionine + CoproporphyrinogenIII <=> 2 L-Methionine + 2 5'-Deoxyadenosine + 2 CO2 + ProtoporphyrinogenIX | cytosol | 1.3.98.3, 1.3.99.22 | PSPTO_1993 | -
bio1: GramNegativeBiomass auto biomass | 0.00309647 Mn2+ + 0.00309647 Zn2+ + 0.285438 L-Lysine + 0.00309647 Sulfate + 0.00309647 Ca2+ + 0.00309647 Cl- + 0.0133601 dATP + 0.00309647 Calomide + 0.00309647 2-Demethylmenaquinone 8 + 0.0250106 core oligosaccharide lipid A + 0.010648 phosphatidylethanolamine dioctadecanoyl + 0.010648 Phosphatidylglycerol dioctadecanoyl + 0.010648 Diisoheptadecanoylphosphatidylethanolamine + 0.010648 Diisoheptadecanoylphosphatidylglycerol + 0.010648 Dianteisoheptadecanoylphosphatidylglycerol + 0.010648 Stearoylcardiolipin (B. subtilis) + 0.010648 Isoheptadecanoylcardiolipin (B. subtilis) + 0.010648 Anteisoheptadecanoylcardiolipin (B. subtilis) + Protein biosynthesis + DNA replication + RNA transcription + 35.5403 H2O + 40.1102 ATP + 0.00309647 NAD + 0.00309647 NADP + 0.00309647 CoA + 0.00309647 FAD + 0.00309647 Pyridoxal phosphate + 0.00309647 S-Adenosyl-L-methionine + 0.219088 L-Glutamate + 0.00309647 Heme + 0.50987 Glycine + 0.427934 L-Alanine + 0.135407 GTP + 0.200831 L-Aspartate + 0.00309647 GSH + 0.246697 L-Arginine + 0.0841036 CTP + 0.219088 L-Glutamine + 0.179456 L-Serine + 0.00309647 TPP + 0.00309647 Cu2+ + 0.127801 L-Methionine + 0.0908319 UTP + 0.0472019 L-Tryptophan + 0.154519 L-Phenylalanine + 0.120677 L-Tyrosine + 0.0761465 L-Cysteine + 0.00309647 Tetrahydrofolate + 0.375389 L-Leucine + 0.00309647 Putrescine + 0.0792636 L-Histidine + 0.184355 L-Proline + 0.200831 L-Asparagine + 0.00309647 Co2+ + 0.352233 L-Valine + 0.211073 L-Threonine + 0.00309647 10-Formyltetrahydrofolate + 0.00309647 K+ + 0.00309647 Riboflavin + 0.0186785 dGTP + 0.00309647 Mg + 0.00309647 Spermidine + 0.241799 L-Isoleucine + 0.00309647 5-Methyltetrahydrofolate + 0.0186785 dCTP + 0.0133601 TTP + 0.00309647 Siroheme + 0.0250106 Bactoprenyl diphosphate + 0.00309647 Fe2+ + 0.00309647 fe3 + 0.00309647 ACP + 0.00309647 Menaquinone 8 + 0.00309647 Ubiquinone-8 + 0.0250106 Peptidoglycan polymer (n subunits) + 0.010648 Dianteisoheptadecanoylphosphatidylethanolamine => 0.00309647 Dimethylbenzimidazole + Biomass + 0.0250106 Peptidoglycan polymer (n-1 subunits) + 40 ADP + 39.9969 Phosphate + 0.484595 PPi + 40 H+ + 0.00309647 Cobinamide + 0.00309647 apo-ACP | cytosol | - | - | -
rxn05005_c: S-adenosyl-L-methionine:uroporphyrinogen-III C-methyltransferase | S-Adenosyl-L-methionine + UroporphyrinogenIII <=> S-Adenosyl-homocysteine + Precorrin 1 + H+ | cytosol | 2.1.1.107 | PSPTO_2300 | -
rxn05006_c: S-adenosyl-L-methionine:precorrin-1 C-methyltransferase | S-Adenosyl-L-methionine + Precorrin 1 <=> S-Adenosyl-homocysteine + Precorrin 2 | cytosol | 2.1.1.107 | PSPTO_3344 | -
rxn02774_c: S-Adenosyl-L-methionine:uroporphyrin-III C-methyltransferase | Precorrin 2 + NAD => NADH + 2 H+ + Sirohydrochlorin | cytosol | 1.3.1.76 | PSPTO_3344 | -
rxn00048_c: 6,7-Dimethyl-8-(1-D-ribityl)lumazine:6,7-dimethyl-8-(1-D-ribityl)lumazine 2,3-butanediyltransferase | 2 6-7-Dimethyl-8--1-D-ribityllumazine + H+ => Riboflavin + 4--1-D-Ribitylamino-5-aminouracil | cytosol | 2.5.1.9 | PSPTO_0691 | -
rxn00149_c: Pyruvaldehyde:NAD+ oxidoreductase | NAD + 2-Oxopropanal + H2O <=> NADH + Pyruvate + 2 H+ | cytosol | 1.2.1.22, 1.2.1.23, 1.2.1.3 | PSPTO_2680 | -
rxn00147_c: ATP:pyruvate,water phosphotransferase | ATP + Pyruvate + H2O => Phosphate + AMP + Phosphoenolpyruvate + 3 H+ | cytosol | 2.7.9.2 | PSPTO_2292 | -
rxn00148_c: ATP:pyruvate 2-O-phosphotransferase | ATP + Pyruvate <=> ADP + Phosphoenolpyruvate + H+ | cytosol | 2.7.1.40 | PSPTO_4337 | -
rxn02005_c: trehalose transport via PEP:Pyr PTS | TRHL [extracellular space] + Phosphoenolpyruvate [cytosol] <=> Trehalose 6-phosphate [cytosol] + Pyruvate [cytosol] | several | - | unknown gene and PSPTO_0954 and unknown genes | -
rxn00289_c: (2S,3R)-3-hydroxybutane-1,2,3-tricarboxylate pyruvate-lyase (succinate-forming) | Methylisocitrate <=> Succinate + Pyruvate | cytosol | 4.1.3.30 | PSPTO_2287 | -
rxn00328_c: 4-hydroxy-2-oxoglutarate glyoxylate-lyase (pyruvate-forming) | 4-Hydroxy-2-oxoglutarate <=> Glyoxalate + Pyruvate | cytosol | 4.1.3.16, 4.1.3.42 | PSPTO_1302 | -
rxn00656_c: L-Alanine:3-oxopropanoate aminotransferase | 3-Oxopropanoate + L-Alanine <=> beta-Alanine + Pyruvate | cytosol | 2.6.1.18 | PSPTO_0774 | -
rxn00678_c: (S)-2-Methyl-3-oxopropanoyl-CoA:pyruvate carboxyltransferase | D-methylmalonyl-CoA + Pyruvate <=> Propionyl-CoA + Oxaloacetate | cytosol | 2.1.3.1 | PSPTO_5081 and PSPTO_5083 and PSPTO_5084 and PSPTO_5085 | -
rxn00256_c: acetyl-CoA:oxaloacetate C-acetyltransferase (thioester-hydrolysing) | Oxaloacetate + H2O + Acetyl-CoA => Citrate + CoA + H+ | cytosol | 2.3.3.1, 2.3.3.16, 2.3.3.3 | PSPTO_2194 | -
rxn00973_c: citrate hydroxymutase | Citrate <=> Isocitrate | cytosol | 4.2.1.3 | PSPTO_3752 or PSPTO_2016 | -
rxn01387_c: Isocitrate:NADP+ oxidoreductase (decarboxylating) | NADP + Isocitrate <=> Oxalosuccinate + NADPH + H+ | cytosol | 1.1.1.42 | PSPTO_3356 | -
rxn01388_c: isocitrate hydro-lyase (cis-aconitate-forming) | Isocitrate <=> H2O + cis-Aconitate | cytosol | 4.2.1.3 | PSPTO_3752 or (PSPTO_2016 and PSPTO_3752) | -
rxn00974_c: citrate hydro-lyase (cis-aconitate-forming) | Citrate <=> cis-Aconitate + H2O | cytosol | 4.2.1.3, 4.2.1.4 | PSPTO_3752 or PSPTO_2016 | -
rxn00260_c: L-Aspartate:2-oxoglutarate aminotransferase | L-Aspartate + 2-Oxoglutarate <=> L-Glutamate + Oxaloacetate | cytosol | 2.6.1.1 | PSPTO_2925 | -
rxn00179_c: ATP:L-glutamate 5-phosphotransferase | L-Glutamate + ATP <=> L-Glutamyl 5-phosphate + ADP | cytosol | 2.7.2.11 | PSPTO_0800 | -
rxn02373_c: L-glutamate-5-semialdehyde:NADP+ 5-oxidoreductase (phosphorylating) | NADPH + H+ + L-Glutamyl 5-phosphate <=> NADP + Phosphate + L-Glutamate5-semialdehyde | cytosol | 1.2.1.41 | PSPTO_4829 | -
rxn00183_c: L-Glutamate 5-semialdehyde:NAD+ oxidoreductase | L-Glutamate5-semialdehyde + H2O + NAD => NADH + L-Glutamate + 2 H+ | cytosol | 1.2.1.88, 1.5.1.12 | PSPTO_1881 or PSPTO_3644 | -
rxn00182_c: L-Glutamate:NAD+ oxidoreductase (deaminating) | H2O + NAD + L-Glutamate <=> 2-Oxoglutarate + NADH + NH3 + H+ | cytosol | 1.4.1.2, 1.4.1.3, 1.4.1.4 | PSPTO_3757 | -
rxn00493_c: L-Phenylalanine:2-oxoglutarate aminotransferase | L-Phenylalanine + 2-Oxoglutarate <=> Phenylpyruvate + L-Glutamate | cytosol | 2.6.1.1, 2.6.1.5, 2.6.1.57 | PSPTO_5339 or PSPTO_2163 | -
rxn00187_c: L-Glutamate:ammonia ligase (ADP-forming) | ATP + NH3 + L-Glutamate => L-Glutamine + ADP + Phosphate + H+ | cytosol | 6.3.1.2 | PSPTO_0359 | -
rxn00189_c: L-Glutamine amidohydrolase | H2O + L-Glutamine => NH3 + L-Glutamate | cytosol | 3.5.1.2, 3.5.1.38, 6.3.5.4 | PSPTO_2488 | -
rxn00192_c: Acetyl-CoA:L-glutamate N-acetyltransferase | Acetyl-CoA + L-Glutamate => CoA + N-Acetyl-L-glutamate + H+ | cytosol | 2.3.1.1 | PSTPO_0324 | -
rxn01636_c: N2-Acetyl-L-ornithine:L-glutamate N-acetyltransferase | N-Acetylornithine + L-Glutamate <=> Ornithine + N-Acetyl-L-glutamate | cytosol | 2.3.1.35 | PSPTO_4399 | -
rxn00404_c: L-Arginine:glycine amidinotransferase | L-Arginine + Glycine <=> Ornithine + Glycocyamine | cytosol | 2.1.4.1 | PSPTO_0873 | -
rxn00470_c: L-ornithine carboxy-lyase (putrescine-forming) | Ornithine + H+ => Putrescine + CO2 | cytosol | 4.1.1.17 | PSPTO_4572 | -
rxn01406_c: S-Adenosylmethioninamine:putrescine 3-aminopropyltransferase | S-Adenosylmethioninamine + Putrescine => 5-Methylthioadenosine + Spermidine + H+ | cytosol | 2.5.1.16 | PSPTO_2055 | -
rxn00472_c: ornithine racemase | Ornithine <=> D-Ornithine | cytosol | 5.1.1.10, 5.1.1.12, 5.1.1.9 | PSPTO_0103 | -
rxn01019_c: Carbamoyl-phosphate:L-ornithine carbamoyltransferase | Ornithine + Carbamoylphosphate <=> Citrulline + Phosphate + H+ | cytosol | 2.1.3.3 | PSPTO_4164 | -
rxn01434_c: L-Citrulline:L-aspartate ligase (AMP-forming) | ATP + L-Aspartate + Citrulline <=> PPi + AMP + 2 H+ + L-Argininosuccinate | cytosol | 6.3.4.5 | PSPTO_4155 | -
rxn00802_c: 2-(Nomega-L-arginino)succinate arginine-lyase (fumarate-forming) | L-Argininosuccinate <=> L-Arginine + Fumarate | cytosol | 4.3.2.1 | PSPTO_0125 | -
rxn00405_c: L-arginine carboxy-lyase (agmatine-forming) | L-Arginine + H+ => Agmatine + CO2 | cytosol | 4.1.1.19 | PSPTO_4842 | -
rxn05303_c: ARGt2 | L-Arginine [extracellular space] + H+ [extracellular space] <=> L-Arginine [cytosol] + H+ [cytosol] | several | - | - | -
rxn00347_c: L-Aspartate ammonia-lyase | L-Aspartate <=> Fumarate + NH3 | cytosol | 3.5.1.38, 4.3.1.1 | PSPTO_5499 | -
rxn00799_c: (S)-malate hydro-lyase (fumarate-forming) | L-Malate <=> H2O + Fumarate | cytosol | 4.2.1.2 | PSPTO_4339 or PSPTO_1731 or PSPTO_4461 | -
rxn00993_c: 4-fumarylacetoacetate fumarylhydrolase | H+ + Fumarate + Acetoacetate <=> H2O + Fumarylacetoacetate | cytosol | 3.7.1.2 | PSPTO_5292 | -
rxn01917_c: ATP:N-acetyl-L-glutamate 5-phosphotransferase | ATP + N-Acetyl-L-glutamate <=> n-acetylglutamyl-phosphate + ADP | cytosol | 2.7.2.8 | PSPTO_0082 | -
rxn00193_c: glutamate racemase | L-Glutamate <=> D-Glutamate | cytosol | 5.1.1.3 | PSPTO_1112 | -
rxn00291_c: N-succinyl-L-glutamate amidohydrolase | N-Succinyl-L-glutamate + H2O <=> L-Glutamate + Succinate | cytosol | 3.5.1.96 | PSPTO_1838 | -
rxn00350_c: glutathione gamma-glutamylaminopeptidase | GSH + H2O <=> Cys-Gly + L-Glutamate | cytosol | 2.3.2.2, 3.4.19.13 | PSPTO_0787 | -
rxn00375_c: N-Formyl-L-glutamate amidohydrolase | N-Formyl-L-glutamate + H2O <=> Formate + L-Glutamate | cytosol | 3.5.1.68 | PSPTO_5278 | -
rxn00416_c: L-aspartate:L-glutamine amido-ligase (AMP-forming) | H2O + ATP + L-Aspartate + L-Glutamine <=> PPi + L-Asparagine + AMP + L-Glutamate + 2 H+ | cytosol | 6.3.5.4 | PSPTO_1633 | -
rxn00503_c: (S)-1-pyrroline-5-carboxylate:NAD+ oxidoreductase | 1-Pyrroline-5-carboxylate + 2 H2O + NAD <=> NADH + L-Glutamate + H+ | cytosol | 1.5.1.12 | PSPTO_5017 | -
rxn00527_c: L-Tyrosine:2-oxoglutarate aminotransferase | L-Tyrosine + 2-Oxoglutarate <=> p-hydroxyphenylpyruvate + L-Glutamate | cytosol | 2.6.1.1, 2.6.1.5, 2.6.1.57 | PSPTO_5339 | -
rxn00555_c: L-glutamine:D-fructose-6-phosphate isomerase (deaminating) | D-fructose-6-phosphate + L-Glutamine <=> D-Glucosamine phosphate + L-Glutamate | cytosol | 2.6.1.16 | PSPTO_5595 | -
rxn00646_c: L-Glutamate:L-cysteine gamma-ligase (ADP-forming) | L-Cysteine + ATP + L-Glutamate => ADP + Phosphate + H+ + gamma-Glutamylcysteine | cytosol | 6.3.2.2 | PSPTO_0325 | -
rxn00351_c: gamma-L-Glutamyl-L-cysteine:glycine ligase (ADP-forming) | Glycine + gamma-Glutamylcysteine + ATP => ADP + Phosphate + GSH + H+ | cytosol | 6.3.2.3 | PSPTO_5035 | -
rxn00806_c: L-Leucine:2-oxoglutarate aminotransferase | L-Leucine + 2-Oxoglutarate <=> 4MOP + L-Glutamate | cytosol | 2.6.1.42, 2.6.1.6, 2.6.1.67 | PSPTO_1332 | -
rxn00903_c: L-Valine:2-oxoglutarate aminotransferase | L-Valine + 2-Oxoglutarate <=> 3-Methyl-2-oxobutanoate + L-Glutamate | cytosol | 2.6.1.42, 2.6.1.6 | PSPTO_1332 | -
rxn01204_c: 4-Aminobutanoate:2-oxoglutarate aminotransferase | GABA + 2-Oxoglutarate <=> 4-Oxobutanoate + L-Glutamate | cytosol | 2.6.1.19 | PSPTO_0259 or PSPTO_0301 | -
rxn01257_c: chorismate:L-glutamine aminotransferase | L-Glutamine + Chorismate <=> ADC + L-Glutamate | cytosol | 2.6.1.85 | PSPTO_2282 | -
rxn01575_c: L-Isoleucine:2-oxoglutarate aminotransferase | L-Isoleucine + 2-Oxoglutarate <=> 3MOP + L-Glutamate | cytosol | 2.6.1.42 | PSPTO_1332 | -
rxn01603_c: 7,8-dihydropteroate:L-glutamate ligase (ADP-forming) | Dihydropteroate + ATP + L-Glutamate => Dihydrofolate + ADP + Phosphate + H+ | cytosol | 6.3.2.12, 6.3.2.17 | PSPTO_3814 | -
rxn01637_c: N2-Acetyl-L-ornithine:2-oxoglutarate aminotransferase | 2-Oxoglutarate + N-Acetylornithine <=> 2-Acetamido-5-oxopentanoate + L-Glutamate | cytosol | 2.6.1.11 | PSPTO_2618 | -
rxn01639_c: N-Formimino-L-glutamate formiminohydrolase | Formamide + L-Glutamate => N-Formimino-L-glutamate + H2O | cytosol | 3.5.3.8 | PSPTO_5728 | -
rxn01640_c: N-Formimino-L-glutamate iminohydrolase | H2O + N-Formimino-L-glutamate <=> NH3 + N-Formyl-L-glutamate | cytosol | 3.5.3.13 | PSPTO_5171 | -
rxn02791_c: (5-Glutamyl)-peptide:amino-acid 5-glutamyltransferase | L-3-Cyanoalanine + L-Glutamate <=> gamma-Glutamyl-beta-cyanoalanine + H2O | cytosol | 2.3.2.2 | PSPTO_0787 | -
rxn02914_c: 3-Phosphoserine:2-oxoglutarate aminotransferase | phosphoserine + 2-Oxoglutarate <=> 3-Phosphonooxypyruvate + L-Glutamate | cytosol | 2.6.1.52 | PSPTO_1746 | -
rxn02944_c: N2-succinyl-L-ornithine:2-oxoglutarate 5-aminotransferase | N2-Succinyl-L-ornithine + 2-Oxoglutarate <=> N-Succinyl-L-glutamate 5-semialdehyde + L-Glutamate | cytosol | 2.6.1.13, 2.6.1.81 | PSPTO_1832 | -
rxn03445_c: O-Phospho-4-hydroxy-L-threonine:2-oxoglutarate aminotransferase | 4-(Phosphonooxy)-threonine + 2-Oxoglutarate <=> 2-Oxo-3-hydroxy-4-phosphobutanoate + L-Glutamate | cytosol | 2.6.1.52 | PSPTO_1746 | -
rxn01423_c: L-2-Aminoadipate:2-oxoglutarate aminotransferase | L-2-Aminoadipate + 2-Oxoglutarate <=> L-Glutamate + 2-Oxoadipate | cytosol | 2.6.1.39 | PSPTO_4775 or PSPTO_5504 or PSPTO_0096 | -
rxn01418_c: 2-oxoadipate dehydrogenase complex | 2-Oxoadipate + NAD + CoA + H+ <=> NADH + CO2 + Glutaryl-CoA | cytosol | 1.2.4.2, 1.8.1.4, 2.3.1.61 | PSPTO_2199 and PSPTO_2200 and PSPTO_2201 | -
rxn03422_c: N-succinyl-L-glutamate 5-semialdehyde:NAD+ oxidoreductase | H2O + NAD + N-Succinyl-L-glutamate 5-semialdehyde => NADH + 2 H+ + N-Succinyl-L-glutamate | cytosol | 1.2.1.-, 1.2.1.71 | PSPTO_1835 | -
rxn03841_c: 4-amino-4-deoxychorismate pyruvate-lyase | ADC => ABEE + Pyruvate + H+ | cytosol | 4.1.3.38 | PSPTO_3829 | -
rxn00783_c: 2-dehydro-3-deoxy-D-galactonate-6-phosphate D-glyceraldehyde-3-phosphate-lyase (pyruvate-forming) | 2-Dehydro-3-deoxy-D-galactonate 6-phosphate <=> Glyceraldehyde3-phosphate + Pyruvate | cytosol | 4.1.2.21, 4.1.2.55 | PSPTO_2178 | -
rxn02185_c: 2-Acetolactate pyruvate-lyase (carboxylating) | TPP + ALCTT <=> 2-Hydroxyethyl-ThPP + Pyruvate | cytosol | 2.2.1.6 | PSPTO_0981 and PSPTO_0982 | -
rxn02229_c: 3-Mercaptopyruvate:cyanide sulfurtransferase | Sulfite + Mercaptopyruvate <=> H2S2O3 + Pyruvate | cytosol | 2.8.1.2 | PSPTO_0420 | -
rxn02230_c: 3-mercaptopyruvate:cyanide sulfurtransferase | HCN + Mercaptopyruvate <=> Thiocyanate + Pyruvate + H+ | cytosol | 2.8.1.2 | PSPTO_0420 | -
rxn02925_c: L-Alanine:3-oxopropanoate aminotransferase | 3-Oxo-2-methylpropanoate + L-Alanine <=> L-3-Amino-isobutyrate + Pyruvate | cytosol | 2.6.1.18 | PSPTO_0774 | -
rxn03884_c: 2-dehydro-3-deoxy-D-gluconate-6-phosphate D-glyceraldehyde-3-phosphate-lyase | 2-Keto-3-deoxy-6-phosphogluconate <=> Pyruvate + Glyceraldehyde3-phosphate | cytosol | 4.1.2.-, 4.1.2.14 | PSPTO_1302 | -
rxn03909_c: 1-Deoxy-D-xylulose-5-phosphate pyruvate-lyase (carboxylating) | Pyruvate + H+ + Glyceraldehyde3-phosphate => 1-deoxy-D-xylulose5-phosphate + CO2 | cytosol | 2.2.1.7 | PSPTO_0698 | -
rxn09072_c: Pyridoxine 5'-phosphate synthase | NAD + 4-(Phosphonooxy)-threonine + 1-deoxy-D-xylulose5-phosphate <=> Pyridoxine phosphate + 2 H2O + NADH + Phosphate + CO2 + H+ | cytosol | - | PSPTO_4214 | -
rxn04732_c: rxn04732 | 2-Hydroxy-3-carboxybenzalpyruvate + H2O <=> 3-Formylsalicylic acid + Pyruvate | cytosol | 4.2.1.- | unknown gene | -
rxn05226_c: D-glucose transport via PEP:Pyr PTS | D-Glucose [extracellular space] + Phosphoenolpyruvate [cytosol] <=> D-glucose-6-phosphate [cytosol] + Pyruvate [cytosol] | several | - | PSPTO_0954 | -
rxn05485_c: N-Acetyl-D-glucosamine transport via PEP:Pyr PTS | N-Acetyl-D-glucosamine [extracellular space] + Phosphoenolpyruvate [cytosol] <=> N-Acetyl-D-glucosamine 6-phosphate [cytosol] + Pyruvate [cytosol] | several | - | PSPTO_0954 and unknown gene | -
rxn05560_c: D-fructose transport via PEP:Pyr PTS | D-Fructose [extracellular space] + Phosphoenolpyruvate [cytosol] <=> Pyruvate [cytosol] + D-fructose-1-phosphate [cytosol] | several | - | PSPTO_0954 and PSPTO_0956 | -
rxn05607_c: maltose transport via PEP:Pyr PTS | Maltose [extracellular space] + Phosphoenolpyruvate [cytosol] <=> maltose-6-phosphate [cytosol] + Pyruvate [cytosol] | several | - | PSPTO_0890 | -
rxn05610_c: D-mannose transport via PEP:Pyr PTS | D-Mannose [extracellular space] + Phosphoenolpyruvate [cytosol] <=> D-mannose-6-phosphate [cytosol] + Pyruvate [cytosol] | several | - | unknown genes and PSPTO_0954 and unknown genes | -
rxn05617_c: mannitol transport via PEP:Pyr PTS | D-Mannitol [extracellular space] + Phosphoenolpyruvate [cytosol] <=> D-mannitol-1-phosphate [cytosol] + Pyruvate [cytosol] | several | - | unknown gene and PSPTO_0954 and unknown genes | -
rxn05655_c: sucrose transport via PEP:Pyr PTS | Sucrose [extracellular space] + Phosphoenolpyruvate [cytosol] <=> 6-Phosphosucrose [cytosol] + Pyruvate [cytosol] | several | - | PSPTO_0890 | -
rxn07449_c: 3-sulfolactate bisulfite-lyase | 3-Sulfolactate <=> Pyruvate + Sulfite | cytosol | 4.4.1.24 | PSPTO_4547 | -
rxn10878_c: Pyruvate Oxidase (2) | H2O + 1.5 O2 + Phosphate + Pyruvate + H+ <=> CO2 + 2 H2O2 + Acetylphosphate | cytosol | - | PSPTO_2510 | -
rxn01492_c: ATP:D-fructose-1-phosphate 6-phosphotransferase | D-fructose-1-phosphate + ATP <=> D-fructose-1,6-bisphosphate + ADP + H+ | cytosol | 2.7.1.56 | PSPTO_0955 | -
rxn10626_c: 2-succinyl-6-hydroxy-2,4-cyclohexadiene-1-carboxylate synthase | 4-Oxobutanoate + Isochorismate => SHCHC + Pyruvate | cytosol | - | PSPTO_2595 | -
rxn01827_c: 4-Hydroxyphenylpyruvate:oxygen oxidoreductase (hydroxylating,decarboxylating) | O2 + p-hydroxyphenylpyruvate <=> CO2 + Homogentisate | cytosol | 1.13.11.27 | PSPTO_2346 | -
rxn00412_c: UTP:L-glutamine amido-ligase (ADP-forming) | UTP + H2O + ATP + L-Glutamine => CTP + ADP + Phosphate + L-Glutamate + 2 H+ | cytosol | 6.3.4.2 | PSPTO_1552 | -
rxn00414_c: hydrogen-carbonate:L-glutamine amido-ligase (ADP-forming, carbamate-phosphorylating) | H2CO3 + H2O + 2 ATP + L-Glutamine => Carbamoylphosphate + 2 ADP + Phosphate + L-Glutamate + 2 H+ | cytosol | 6.3.5.5 | PSPTO_4501 and PSPTO_4502 | -
rxn01018_c: Carbamoyl-phosphate:L-aspartate carbamoyltransferase | L-Aspartate + Carbamoylphosphate => N-Carbamoyl-L-aspartate + Phosphate + H+ | cytosol | 2.1.3.2 | PSPTO_5040 | -
rxn00727_c: Chorismate pyruvate-lyase (amino-accepting) | L-Glutamine + Chorismate => Pyruvate + L-Glutamate + H+ + Anthranilate | cytosol | 4.1.3.27 | (PSPTO_0592 and PSPTO_0568) or PSPTO_2287 | -
rxn00790_c: 5-phosphoribosylamine:diphosphate phospho-alpha-D-ribosyltransferase (glutamate-amidating) | PRPP + H2O + L-Glutamine => 5-Phosphoribosylamine + PPi + L-Glutamate + H+ | cytosol | 2.4.2.14 | PSPTO_3811 | -
rxn03084_c: 5'-Phosphoribosylformylglycinamide:L-glutamine amido-ligase (ADP-forming) | N-Formyl-GAR + H2O + ATP + L-Glutamine => 5'-Phosphoribosylformylglycinamidine + ADP + Phosphate + L-Glutamate + H+ | cytosol | 6.3.5.3 | PSPTO_1459 | -
rxn03135_c: Imidazole-glycerol-3-phosphate synthase | phosphoribulosylformimino-AICAR-phosphate + L-Glutamine => D-erythro-imidazol-glycerol-phosphate + AICAR + L-Glutamate + 2 H+ | cytosol | 2.4.2.-, 4.1.3.-, 4.3.2.10 | PSPTO_5335 | -
rxn03540_c: adenosylcobyric acid synthase (glutamine-hydrolysing) | Adenosyl cobyrinate diamide + 4 H2O + 4 ATP + 4 L-Glutamine => Adenosylcobyric acid + 4 ADP + 4 Phosphate + 4 L-Glutamate + 4 H+ | cytosol | 6.3.5.10 | PSPTO_1713 | -
rxn02374_c: L-glutamate 5-semialdehyde dehydratase (spontaneous) | L-Glutamate5-semialdehyde <=> H2O + H+ + 1-Pyrroline-5-carboxylate | cytosol | - | PSPTO_4829 | -
rxn00929_c: L-Proline:NAD+ 5-oxidoreductase | L-Proline + NAD <=> NADH + 2 H+ + 1-Pyrroline-5-carboxylate | cytosol | 1.5.1.2 | PSPTO_5047 | -
rxn00931_c: L-Proline:NADP+ 5-oxidoreductase | NADP + L-Proline <=> NADPH + 2 H+ + 1-Pyrroline-5-carboxylate | cytosol | 1.5.1.2 | PSPTO_5047 | -
rxn00330_c: acetyl-CoA:glyoxylate C-acetyltransferase (thioester-hydrolysing, carboxymethyl-forming) | H2O + Acetyl-CoA + Glyoxalate <=> CoA + H+ + L-Malate | cytosol | 2.3.3.9, 4.1.3.2 | PSPTO_0480 or PSPTO_3559 | -
rxn00159_c: (S)-malate:NAD+ oxidoreductase (decarboxylating) | L-Malate + NAD => CO2 + NADH + Pyruvate | cytosol | 1.1.1.38, 1.1.1.39 | PSPTO_3924 | -
rxn00161_c: (S)-Malate:NADP+ oxidoreductase(oxaloacetate-decarboxylating) | NADP + L-Malate => NADPH + CO2 + Pyruvate | cytosol | 1.1.1.40 | PSPTO_5134 | -
rxn05605_c: Maltose permease MAL31 | L-Malate [extracellular space] + H+ [extracellular space] <=> H+ [cytosol] + L-Malate [cytosol] | several | 2.A.56.-.- | PSPTO_4063 or PSPTO_1682 | -
rxn08901_c: Malate dehydrogenase (menaquinone 8 as acceptor) | Menaquinone 8 + L-Malate => Menaquinol 8 + Oxaloacetate | cytosol | 1.1.99.16 | PSPTO_1136 | -
rxn08900_c: FAD-dependent malate dehydrogenase | Ubiquinone-8 + L-Malate => Ubiquinol-8 + Oxaloacetate | cytosol | 1.1.5.4, 1.1.99.16 | PSPTO_1136 | -
rxn00165_c: L-serine ammonia-lyase | L-Serine => NH3 + Pyruvate | cytosol | 4.2.1.13, 4.3.1.17, 4.3.1.19 | PSPTO_1886 and PSPTO_1886 | -
rxn00262_c: L-Aspartic acid:oxygen oxidoreductase (deaminating) | H2O + O2 + L-Aspartate => H2O2 + NH3 + Oxaloacetate | cytosol | 1.4.3.16, 1.4.3.2 | PSPTO_4225 | -
rxn00337_c: ATP:L-aspartate 4-phosphotransferase | ATP + L-Aspartate <=> 4-Phospho-L-aspartate + ADP | cytosol | 2.7.2.4 | PSPTO_1843 | -
rxn00338_c: L-aspartate:oxygen oxidoreductase | O2 + L-Aspartate => Iminoaspartate + H2O2 + H+ | cytosol | 1.4.3.16 | PSPTO_4225 | -
rxn00344_c: Acetyl-CoA:L-aspartate N-acetyltransferase | Acetyl-CoA + L-Aspartate => N-Acetyl-L-aspartate + CoA + H+ | cytosol | 2.3.1.17 | PSPTO_0592 and PSPTO_0568 | -
rxn00433_c: Sarcosine:oxygen oxidoreductase (demethylating) | Sarcosine + H2O + O2 => Formaldehyde + H2O2 + Glycine | cytosol | 1.5.3.1 | (PSPTO_0460 and PSPTO_0458) or (PSPTO_2452 and PSPTO_2450) | -
rxn03094_c: Glycodeoxycholate amidohydrolase | Glycodeoxycholate + H2O <=> Deoxycholate + Glycine | cytosol | 3.5.1.24 | PSPTO_0338 or PSPTO_5528 or PSPTO_4945 | -
rxn04068_c: Glycocholate amidohydrolase | Glycocholate + H2O <=> Cholate + Glycine | cytosol | 3.5.1.24 | PSPTO_0338 or PSPTO_5528 or PSPTO_4945 | -
rxn00629_c: D-Mannitol:NAD+ 2-oxidoreductase | D-Mannitol + NAD <=> D-Fructose + NADH + H+ | cytosol | 1.1.1.11, 1.1.1.124, 1.1.1.138 | PSPTO_2703 | -
rxn00708_c: Uridine 5'-monophosphate phosphohydrolase | UMP + H2O => Uridine + Phosphate | cytosol | 3.1.3.5 | PSPTO_3043 or PSPTO_2277 | -
rxn00726_c: chorismate pyruvate-lyase (amino-accepting; anthranilate-forming) | Chorismate + NH3 => Anthranilate + H2O + Pyruvate + H+ | cytosol | 4.1.3.27 | (PSPTO_0592 and PSPTO_0568) or PSPTO_2287 | -
rxn00859_c: L-Histidinol:NAD+ oxidoreductase | L-Histidinol + H2O + 2 NAD <=> L-Histidine + 2 NADH + 3 H+ | cytosol | 1.1.1.23 | PSPTO_4438 | -
rxn00866_c: L-histidine carboxy-lyase (histamine-forming) | H+ + L-Histidine <=> Histamine + CO2 | cytosol | 4.1.1.22, 4.1.1.28 | unknown gene | -
rxn00867_c: L-histidine ammonia-lyase (urocanate-forming) | L-Histidine => Urocanate + NH3 | cytosol | 4.3.1.3 | PSPTO_5274 | -
rxn00927_c: Adenosine ribohydrolase | Adenosine + H2O <=> D-Ribose + Adenine | cytosol | 3.2.2.1, 3.2.2.7, 3.2.2.8 | PSPTO_2373 | -
rxn00950_c: Cystathionine L-homocysteine-lyase (deaminating) | Cystathionine + H2O => Homocysteine + NH3 + Pyruvate | cytosol | 4.4.1.8 | PSPTO_4265 or PSPTO_0701 | -
rxn00966_c: chorismate pyruvate-lyase (4-hydroxybenzoate-forming) | Chorismate => 4-Hydroxybenzoate + Pyruvate | cytosol | 4.1.3.40 | PSPTO_5475 | -
rxn01106_c: 2-Phospho-D-glycerate 2,3-phosphomutase | 2-Phospho-D-glycerate <=> 3-Phosphoglycerate | cytosol | 5.4.2.1, 5.4.2.11, 5.4.2.12 | PSPTO_5327 | -
rxn01100_c: ATP:3-phospho-D-glycerate 1-phosphotransferase | 3-Phosphoglycerate + ATP <=> 1,3-Bisphospho-D-glycerate + ADP | cytosol | 2.7.2.3 | PSPTO_0387 | -
rxn01456_c: D-galacturonate:NAD+ 1-oxidoreductase | D-Galacturonate + H2O + NAD => D-Mucic acid + NADH + 2 H+ | cytosol | 1.1.1.203 | PSPTO_1053 | -
rxn03887_c: galactarate hydro-lyase (5-dehydro-4-deoxy-D-glucarate-forming) | D-Mucic acid => 5-Dehydro-4-deoxy-D-glucarate + H2O | cytosol | 4.2.1.42 | PSPTO_4547 | -
rxn01642_c: 4-imidazolone-5-propanoate amidohydrolase | 4-Imidazolone-5-propanoate + H2O + H+ => N-Formimino-L-glutamate | cytosol | 3.5.2.7 | PSPTO_5277 | -
rxn01851_c: 4-aminobutanal:NAD+ 1-oxidoreductase | 4-Aminobutanal + H2O + NAD => NADH + 2 H+ + GABA | cytosol | 1.2.1.-, 1.2.1.19, 1.2.1.3 | PSPTO_0092 | -
rxn05564_c: Proline-specific permease | H+ [extracellular space] + GABA [extracellular space] <=> H+ [cytosol] + GABA [cytosol] | several | - | PSPTO_5356 | -
rxn02056_c: S-Adenosyl-L-methionine:uroporphyrin-III C-methyltransferase | Siroheme + 2 H+ => Sirohydrochlorin + Fe2+ | cytosol | 4.99.1.4 | PSPTO_3344 | -
rxn00224_c: protoheme ferro-lyase (protoporphyrin-forming) | Protoporphyrin + Fe2+ <=> Heme + 2 H+ | cytosol | 4.99.1.1 | PSPTO_1128 | -
rxn02177_c: Isochorismate pyruvate-hydrolase | Isochorismate + H2O => 2,3-Dihydroxy-2,3-dihydrobenzoate + Pyruvate | cytosol | 3.3.2.1 | PSPTO_1354 or PSPTO_1356 or PSPTO_1859 or PSPTO_2039 or PSPTO_2981 | -
rxn03147_c: 1-(5-Phosphoribosyl)-5-amino-4-carboxyimidazole:L-aspartate ligase (ADP-forming) | 5'-Phosphoribosyl-4-carboxy-5-aminoimidazole + ATP + L-Aspartate => SAICAR + ADP + Phosphate + H+ | cytosol | 6.3.2.6 | PSPTO_3950 | -
rxn03384_c: Uroporphyrinogen I carboxy-lyase | UroporphyrinogenI + 4 H+ <=> CoproporphyrinogenI + 4 CO2 | cytosol | 4.1.1.37 | PSPTO_5118 | -
rxn05155_c: ATP phosphohydrolase (polar-amino-acid-importing) | L-Glutamine [extracellular space] + H2O [cytosol] + ATP [cytosol] => ADP [cytosol] + Phosphate [cytosol] + L-Glutamine [cytosol] + H+ [cytosol] | several | 3.6.3.21, 7.4.2.1 | PSPTO_3009 | -
rxn05164_c: ATP phosphohydrolase (polar-amino-acid-importing) | L-Histidine [extracellular space] + H2O [cytosol] + ATP [cytosol] => ADP [cytosol] + Phosphate [cytosol] + H+ [cytosol] + L-Histidine [cytosol] | several | 3.6.3.21 | PSPTO_5358 and PSPTO_5359 and PSPTO_5360 and PSPTO_5357 | -
rxn05221_c: Na+/Proline-L symporter | L-Proline [extracellular space] + Na+ [extracellular space] <=> Na+ [cytosol] + L-Proline [cytosol] | several | - | PSPTO_5016 | -
rxn05557_c: iron (III) dicitrate transport via ABC system | 2 Citrate [extracellular space] + fe3 [extracellular space] + H2O [cytosol] + ATP [cytosol] => fe3 [cytosol] + ADP [cytosol] + Phosphate [cytosol] + H+ [cytosol] + 2 Citrate [cytosol] | several | - | PSPTO_1207 | -
rxn05574_c: D-glucuronate transport via proton symport, reversible | Glucuronate [extracellular space] + H+ [extracellular space] <=> Glucuronate [cytosol] + H+ [cytosol] | several | 2.A.1.14.- | PSPTO_2345 | -
rxn08669_c: Glycerophosphodiester phosphodiesterase (Glycerophosphoglycerol) | Glycerophosphoglycerol + H2O => H+ + Glycerol-3-phosphate + Glycerol | cytosol | 3.1.4.46 | PSPTO_3461 | -
rxn00615_c: ATP:glycerol 3-phosphotransferase | Glycerol + ATP <=> Glycerol-3-phosphate + ADP + H+ | cytosol | 2.7.1.30 | PSPTO_4168 | -
rxn00763_c: Glycerol:NAD+ oxidoreductase | NAD + Glycerol <=> D-Glyceraldehyde + NADH + H+ | cytosol | 1.1.1.-, 1.1.1.1, 1.1.1.21 | PSPTO_1558 | -
rxn05581_c: glycerol transport in/out via diffusion reversible | Glycerol [cytosol] <=> Glycerol [extracellular space] | several | - | PSPTO_4167 | -
rxn02831_c: O-Succinylbenzoate:CoA ligase (AMP-forming) | Succinylbenzoate + H+ + CoA + ATP => Succinylbenzoyl-CoA + PPi + AMP | cytosol | 6.2.1.26 | PSPTO_4097 or PSPTO_4098 | -
rxn00006_c: catalase | 2 H2O2 => 2 H2O + O2 | cytosol | 1.11.1.6 | PSPTO_3582 | - Closed in the default model.
rxn00206_c: superoxide dismutase | 2 O2- => O2 + H2O2 | cytosol | 1.15.1.1 | PSPTO_4363 or PSPTO_4459 | -
rxn02875_c: N-acetylmuramoyl-L-alanine amidase | N-Acetylmuramoyl-Ala + H2O <=> N-Acetyl-D-muramoate + L-Alanine | cytosol | 3.5.1.28 | PSPTO_4945 | -
rxn00283_c: alanine racemase | L-Alanine <=> D-Alanine | cytosol | 5.1.1.1 | PSPTO_0103 | -
rxn00851_c: D-AlanineD-Alanine ligase (ADP-forming) | ATP + 2 D-Alanine => Ala-Ala + ADP + Phosphate + H+ | cytosol | 6.3.2.4 | PSPTO_4406 | -
rxn02286_c: UDP-N-acetylmuramate:L-alanine ligase (ADP-forming) | UDP-MurNAc + ATP + L-Alanine => UDP-N-acetylmuramoyl-L-alanine + ADP + Phosphate + H+ | cytosol | 6.3.2.8 | PSPTO_4407 | -
rxn02297_c: 6-Carboxyhexanoyl-CoA:L-alanine C-carboxyhexanoyltransferase (decarboxylating) | Pimeloyl-CoA + L-Alanine + H+ => 8-Amino-7-oxononanoate + CoA + CO2 | cytosol | 2.3.1.47 | PSPTO_0495 | -
rxn05316_c: INSt2r | Inosine [extracellular space] + H+ [extracellular space] <=> H+ [cytosol] + Inosine [cytosol] | several | - | unknown gene | -
rxn00835_c: ATP:inosine 5'-phosphotransferase | Inosine + ATP <=> ADP + H+ + IMP | cytosol | 2.7.1.73 | PSPTO_2022 and PSPTO_1131 | -
rxn00838_c: IMP:L-aspartate ligase (GDP-forming) | GTP + IMP + L-Aspartate => GDP + Adenylosuccinate + Phosphate + 2 H+ | cytosol | 6.3.4.4 | PSPTO_4937 | -
rxn10036_c: b-ketoacyl synthetase (n-C16:1) | 7 Malonyl-CoA + 13 NADPH + Acetyl-CoA + 19 H+ <=> hexadecenoate + 6 H2O + 13 NADP + 8 CoA + 7 CO2 | cytosol | - | PSPTO_3503 and PSPTO_5530 | -
rxn00245_c: (R,R)-tartrate hydro-lyase (oxaloacetate-forming) | Tartrate => H2O + Oxaloacetate | cytosol | 4.2.1.32 | PSPTO_2662 | -
rxn01934_c: (S)-2-Hydroxy-2-(4-hydroxyphenyl)acetate:oxygen 1-oxidoreductase | (S)-4-Hydroxymandelate + O2 + H+ <=> p-Hydroxybenzaldehyde + CO2 + H2O2 | cytosol | 1.1.3.19 | PSPTO_2424 or PSPTO_2434 or PSPTO_3287 or PSPTO_3460 or PSPTO_3920 | -
rxn03005_c: rxn03005 | 2 H+ + Tetrahydrofolate + N-Formyl-GAR <=> 5-10-Methenyltetrahydrofolate + H2O + GAR | cytosol | 2.1.2.2 | PSPTO_1468 or PSPTO_1699 | -
rxn01211_c: 5,10-Methenyltetrahydrofolate 5-hydrolase(decyclizing) | H2O + 5-10-Methenyltetrahydrofolate <=> H+ + 10-Formyltetrahydrofolate | cytosol | 3.5.4.9 | PSPTO_2453 | -
rxn00688_c: 10-formyltetrahydrofolate:NADP+ oxidoreductase | H2O + NADP + 10-Formyltetrahydrofolate <=> NADPH + CO2 + H+ + Tetrahydrofolate | cytosol | 1.5.1.6 | PSPTO_1468 or PSPTO_1699 or PSPTO_4866 or PSPTO_0178 | -
rxn13150_c: 5-formyltetrahydrofolate cyclo-ligase | 2 H2O + ATP + 10-Formyltetrahydrofolate <=> O2 + ADP + Phosphate + H+ + 5-Methyltetrahydrofolate | cytosol | - | PSPTO_2453 and PSPTO_3733 and PSPTO_5069 | -

Genes: PSPTO_4290, PSPTO_4235, PSPTO_5251, PSPTO_0691, PSPTO_0128, PSPTO_2292, PSPTO_4337, PSPTO_2680, PSPTO_3924, PSPTO_5134, PSPTO_1886, PSPTO_0800, PSPTO_3757, PSPTO_1881, PSPTO_3644, PSPTO_0359, PSPTO_2488, PSTPO_0324, PSPTO_1112, PSPTO_1128, PSPTO_2194, PSPTO_2925, PSPTO_4225, PSPTO_0103, PSPTO_2287, PSPTO_1838, PSPTO_1302, PSPTO_0480, PSPTO_3559, PSPTO_1843, PSPTO_0592, PSPTO_0568, PSPTO_5499, PSPTO_0787, PSPTO_5035, PSPTO_5278, PSPTO_0873, PSPTO_4842, PSPTO_1552, PSPTO_4501, PSPTO_4502, PSPTO_1633, PSPTO_0460, PSPTO_0458, PSPTO_2452, PSPTO_2450, PSPTO_4572, PSPTO_5339, PSPTO_2163, PSPTO_5017, PSPTO_5595, PSPTO_4168, PSPTO_2703, PSPTO_0325, PSPTO_0774, PSPTO_5081, PSPTO_5083, PSPTO_5084, PSPTO_5085, PSPTO_3043, PSPTO_2277, PSPTO_1558, PSPTO_2178, PSPTO_3811, PSPTO_4339, PSPTO_1731, PSPTO_4461, PSPTO_0125, PSPTO_1332, PSPTO_4937, PSPTO_4406, PSPTO_4438, PSPTO_5274, PSPTO_2373, PSPTO_5047, PSPTO_4265, PSPTO_0701, PSPTO_5475, PSPTO_3752, PSPTO_2016, PSPTO_5040, PSPTO_4164, PSPTO_0387, PSPTO_5327, PSPTO_0259, PSPTO_0301, PSPTO_2282, PSPTO_3356, PSPTO_2055, PSPTO_4155, PSPTO_1053, PSPTO_0955, PSPTO_3814, PSPTO_4399, PSPTO_2618, PSPTO_5728, PSPTO_5171, PSPTO_5277, PSPTO_0092, PSPTO_0082, PSPTO_0954, PSPTO_3344, PSPTO_1354, PSPTO_1356, PSPTO_1859, PSPTO_2039, PSPTO_2981, PSPTO_0981, PSPTO_0982, PSPTO_0420, PSPTO_0129, PSPTO_4407, PSPTO_5118, PSPTO_0495, PSPTO_0170, PSPTO_4829, PSPTO_1746, PSPTO_1832, PSPTO_1459, PSPTO_0338, PSPTO_5528, PSPTO_4945, PSPTO_5335, PSPTO_3950, PSPTO_1835, PSPTO_1713, PSPTO_3829, PSPTO_4547, PSPTO_0698, PSPTO_1993, PSPTO_2300, PSPTO_3009, PSPTO_5358, PSPTO_5359, PSPTO_5360, PSPTO_5357, PSPTO_5016, PSPTO_1207, PSPTO_0956, PSPTO_5356, PSPTO_2345, PSPTO_4167, PSPTO_4063, PSPTO_1682, PSPTO_0890, PSPTO_3461, PSPTO_1136, PSPTO_2595, PSPTO_4097, PSPTO_4098, PSPTO_3582, PSPTO_4363, PSPTO_4459, PSPTO_4214, PSPTO_5292, PSPTO_2510, PSPTO_2199, PSPTO_2200, PSPTO_2201, PSPTO_4775, PSPTO_5504, PSPTO_0096, PSPTO_1468, PSPTO_1699, PSPTO_4866, PSPTO_0178, PSPTO_2453, PSPTO_2022, PSPTO_1131, PSPTO_3733, PSPTO_5069, PSPTO_3503, PSPTO_5530, PSPTO_2662, PSPTO_2424, PSPTO_2434, PSPTO_3287, PSPTO_3460, PSPTO_3920, PSPTO_2346